Oxidative Phosphorylation in an organism or community that the file does not name
Subsystem of bin21.fa_assembly.RAST.mdl (vicru93/Community-scale-metabolic-modelling-in-AD), a genome-scale metabolic model of an organism or community that the file does not name. It holds 8 reactions and 23 genes.
The model file names no subsystems; reactions are grouped by the subsystem or pathway that their identifiers have in BiGG, VMH, KEGG or MetaCyc, so a group may be only a fragment of its pathway.

1. succinate dehyrdogenase (rxn10126_c0)
   FADH2 + Ubiquinone-8 -> FAD + H+ + Ubiquinol-8  (cytosol)
   Genes: bin21.fa_assembly.RAST.CDS.1208 and bin21.fa_assembly.RAST.CDS.1210_mRNA and bin21.fa_assembly.RAST.CDS.1207 and bin21.fa_assembly.RAST.CDS.1208_mRNA and bin21.fa_assembly.RAST.CDS.1207_mRNA and bin21.fa_assembly.RAST.CDS.1209 and bin21.fa_assembly.RAST.CDS.1210 and bin21.fa_assembly.RAST.CDS.1209_mRNA

2. lactate oxidation (rxn08792_c0), EC 1.1.2.3
   L-Lactate + Ubiquinone-8 -> Pyruvate + Ubiquinol-8  (cytosol)
   Genes: bin21.fa_assembly.RAST.CDS.1350 and bin21.fa_assembly.RAST.CDS.1350_mRNA

3. NAD(P) transhydrogenase (periplasm) (rxn09295_c0), EC 1.6.1.1
   NADH [cytosol] + NADP [cytosol] + 2 H+ [extracellular space] -> NAD [cytosol] + NADPH [cytosol] + 2 H+ [cytosol]
   Genes: bin21.fa_assembly.RAST.CDS.788 and bin21.fa_assembly.RAST.CDS.127 and bin21.fa_assembly.RAST.CDS.127_mRNA and bin21.fa_assembly.RAST.CDS.789 and bin21.fa_assembly.RAST.CDS.789_mRNA

4. hydrogenase (ubiquinone-8: 2 protons) (periplasm) (rxn08734_c0), EC 1.18.99.1
   2 H+ [cytosol] + H2 [cytosol] + Ubiquinone-8 [cytosol] -> 2 H+ [extracellular space] + Ubiquinol-8 [cytosol]
   Genes: bin21.fa_assembly.RAST.CDS.1803 and bin21.fa_assembly.RAST.CDS.1803_mRNA

5. Nitrate reductase (Ubiquinol-8) (periplasm) (rxn09001_c0), EC 1.7.99.4
   H+ [extracellular space] + Nitrate [cytosol] + Ubiquinol-8 [cytosol] -> H2O [cytosol] + Nitrite [cytosol] + Ubiquinone-8 [cytosol]
   Genes: bin21.fa_assembly.RAST.CDS.1952_mRNA and bin21.fa_assembly.RAST.CDS.1952 and bin21.fa_assembly.RAST.CDS.1953_mRNA and bin21.fa_assembly.RAST.CDS.1953

6. glycerol-3-phosphate dehydrogenase (menaquinone-8) (rxn08557_c0), EC 1.1.99.5
   Glycerol-3-phosphate + Menaquinone 8 -> Glycerone-phosphate + Menaquinol 8  (cytosol)
   Genes: bin21.fa_assembly.RAST.CDS.938_mRNA and bin21.fa_assembly.RAST.CDS.938

7. Nitrate reductase (Menaquinol-8) (periplasm) (rxn09003_c0)
   H+ [extracellular space] + Nitrate [cytosol] + Menaquinol 8 [cytosol] -> H2O [cytosol] + Nitrite [cytosol] + Menaquinone 8 [cytosol]
   Genes: bin21.fa_assembly.RAST.CDS.1952_mRNA and bin21.fa_assembly.RAST.CDS.1952 and bin21.fa_assembly.RAST.CDS.1953_mRNA and bin21.fa_assembly.RAST.CDS.1953

8. L-Lactate dehydrogenase (menaquinone) (rxn08793_c0), EC 1.1.2.3
   L-Lactate + Menaquinone 8 -> Pyruvate + Menaquinol 8  (cytosol)
   Genes: bin21.fa_assembly.RAST.CDS.1350 and bin21.fa_assembly.RAST.CDS.1350_mRNA

Genes: bin21.fa_assembly.RAST.CDS.1208, bin21.fa_assembly.RAST.CDS.1210_mRNA, bin21.fa_assembly.RAST.CDS.1207, bin21.fa_assembly.RAST.CDS.1208_mRNA, bin21.fa_assembly.RAST.CDS.1207_mRNA, bin21.fa_assembly.RAST.CDS.1209, bin21.fa_assembly.RAST.CDS.1210, bin21.fa_assembly.RAST.CDS.1209_mRNA, bin21.fa_assembly.RAST.CDS.1350, bin21.fa_assembly.RAST.CDS.1350_mRNA, bin21.fa_assembly.RAST.CDS.938_mRNA, bin21.fa_assembly.RAST.CDS.938, bin21.fa_assembly.RAST.CDS.788, bin21.fa_assembly.RAST.CDS.127, bin21.fa_assembly.RAST.CDS.127_mRNA, bin21.fa_assembly.RAST.CDS.789, bin21.fa_assembly.RAST.CDS.789_mRNA, bin21.fa_assembly.RAST.CDS.1803, bin21.fa_assembly.RAST.CDS.1803_mRNA, bin21.fa_assembly.RAST.CDS.1952_mRNA, bin21.fa_assembly.RAST.CDS.1952, bin21.fa_assembly.RAST.CDS.1953_mRNA, bin21.fa_assembly.RAST.CDS.1953